EromaleaeSJ2008 (maureencarey/paradigm): Threonine and Lysine Metabolism
Organism: an organism or community that the file does not name
4 reactions and 2 genes.
The model file names no subsystems; reactions are grouped by the subsystem or pathway that their identifiers have in BiGG, VMH, KEGG or MetaCyc, so a group may be only a fragment of its pathway.

- L-Allo-threonine + NADP+ → L-2-Amino-3-oxobutanoate + H+ + NADPH in the cytoplasm. L-allo-threonine dehydrogenase (EC 1.1.1.381), encoded by EROM_081160-t26_1-p1.
- L 2 Aminoadipate 6 semialdehyde + L-Glutamate + H+ + NADPH → H2O + NADP+ + L Saccharopine in the cytoplasm. Saccharopine dehydrogenase  NADP  L glutamate forming (EC 1.5.1.10, 1.5.1.9), encoded by EROM_101380.
- H2O + O-Phospho-L-homoserine → Phosphate + L-Threonine in the cytoplasm. Threonine synthase (EC 4.2.3.1), no gene assigned.
- L-Aspartate + ATP → 4-Phospho-L-aspartate + ADP in the cytoplasm. Aspartate kinase (EC 2.7.2.4), no gene assigned.